A KEGG organism pathway
Organism: Kluyvera genomosp. 3 (Prokaryotes > Bacteria > Enterobacteria > Kluyvera)
Derived from the reference map by orthology, which does not show that the pathway is active here.
Only part of this genome's gene assignments is listed here. (part 3 of 3)

Further reactions:
- alpha-D-Glucose <=> alpha-D-Glucose 6-phosphate. ATP + alpha-D-Glucose <=> ADP + alpha-D-Glucose 6-phosphate (R01786, EC 2.7.1.2). Catalysed by glucokinase: glk.
- D-Glucose 1-phosphate <=> alpha-D-Glucose 6-phosphate (R00959, EC 5.4.2.2). Catalysed by phosphoglucomutase: pgm (GY169_16845).
- Butanal <=> Butanoyl-CoA. Butanal + CoA + NAD+ <=> Butanoyl-CoA + NADH + H+ (R01172, EC 1.2.1.10). Catalysed by acetaldehyde dehydrogenase (acetylating): GY169_15055; acetaldehyde dehydrogenase / alcohol dehydrogenase: adhE; acetaldehyde dehydrogenase: GY169_10885.
- Butanoyl-CoA <=> Crotonoyl-CoA. Butanoyl-CoA + NAD+ <=> Crotonoyl-CoA + NADH + H+ (R01171, EC 1.3.1.44). Catalysed by enoyl-[acyl-carrier protein] reductase / trans-2-enoyl-CoA reductase (NAD+): GY169_22705.
- Benzoyl phosphate <=> Benzoate. Benzoyl phosphate + H2O <=> Benzoate + Orthophosphate (R01421, EC 3.6.1.7). Catalysed by acylphosphatase: yccX (GY169_15465).
- D-Glucuronate <=> D-Fructuronate (R01482, EC 5.3.1.12). Catalysed by glucuronate isomerase: uxaC.
- Pyridoxine <=> Pyridoxal. Pyridoxine + NADP+ <=> Pyridoxal + NADPH + H+ (R01708, EC 1.1.1.65). Catalysed by pyridoxine 4-dehydrogenase: GY169_10900.
- Pyridoxamine <=> Pyridoxal. Pyridoxamine + H2O + Oxygen <=> Pyridoxal + Ammonia + Hydrogen peroxide (R01710, EC 1.4.3.5). Catalysed by pyridoxamine 5'-phosphate oxidase: pdxH (GY169_12550).
- Pyridoxine <=> Pyridoxal. Pyridoxine + Oxygen <=> Pyridoxal + Hydrogen peroxide (R01711, EC 1.4.3.5). Catalysed by pyridoxamine 5'-phosphate oxidase: pdxH.
- L-Homoserine <=> O-Phospho-L-homoserine. ATP + L-Homoserine <=> ADP + O-Phospho-L-homoserine (R01771, EC 2.7.1.39). Catalysed by homoserine kinase: thrB (GY169_20105).
- O-Phospho-L-homoserine <=> L-Threonine. O-Phospho-L-homoserine + H2O <=> L-Threonine + Orthophosphate (R01466, EC 4.2.3.1). Catalysed by threonine synthase: thrC (GY169_20100).
- L-Threonine <=> Glycine. L-Threonine <=> Glycine + Acetaldehyde (R00751, EC 4.1.2.48). Catalysed by threonine aldolase: ltaE (GY169_15955).
- L-Homoserine <=> L-Aspartate 4-semialdehyde. L-Homoserine + NAD+ <=> L-Aspartate 4-semialdehyde + NADH + H+ (R01773, EC 1.1.1.3). Catalysed by bifunctional aspartokinase / homoserine dehydrogenase 1: thrA; bifunctional aspartokinase / homoserine dehydrogenase 2: GY169_22945.
- L-Homoserine <=> L-Aspartate 4-semialdehyde. L-Homoserine + NADP+ <=> L-Aspartate 4-semialdehyde + NADPH + H+ (R01775, EC 1.1.1.3). Catalysed by bifunctional aspartokinase / homoserine dehydrogenase 1: thrA; bifunctional aspartokinase / homoserine dehydrogenase 2: GY169_22945.
- L-Homoserine <=> O-Succinyl-L-homoserine. Succinyl-CoA + L-Homoserine <=> CoA + O-Succinyl-L-homoserine (R01777, EC 2.3.1.46). Catalysed by homoserine O-succinyltransferase/O-acetyltransferase: metA (GY169_22130).
- Pectin <=> Pectate. Pectin + n H2O <=> n Methanol + Pectate (R02362, EC 3.1.1.11). Catalysed by pectinesterase: GY169_12145, GY169_16510.
- Pectate <=> 4-(4-Deoxy-alpha-D-gluc-4-enuronosyl)-D-galacturonate. Pectate <=> 4-(4-Deoxy-alpha-D-gluc-4-enuronosyl)-D-galacturonate + Pectate (R02361, EC 4.2.2.9). Catalysed by pectate disaccharide-lyase: GY169_00130.
- 4-(4-Deoxy-alpha-D-gluc-4-enuronosyl)-D-galacturonate <=> 5-Dehydro-4-deoxy-D-glucuronate. 4-(4-Deoxy-alpha-D-gluc-4-enuronosyl)-D-galacturonate <=> 2 5-Dehydro-4-deoxy-D-glucuronate (R04382, EC 4.2.2.6). Catalysed by oligogalacturonide lyase: GY169_04115, GY169_04565, GY169_04585, GY169_13460.
- L-Rhamnose <=> L-Rhamnulose (R02437, EC 5.3.1.14). Catalysed by L-rhamnose isomerase: rhaA (GY169_23080).
- L-Rhamnulose <=> L-Rhamnulose 1-phosphate. ATP + L-Rhamnulose <=> ADP + L-Rhamnulose 1-phosphate (R03014, EC 2.7.1.5). Catalysed by rhamnulokinase: rhaB (GY169_23075).
- L-Rhamnulose 1-phosphate <=> (S)-Lactaldehyde + Glycerone phosphate. L-Rhamnulose 1-phosphate <=> Glycerone phosphate + (S)-Lactaldehyde (R02263, EC 4.1.2.19). Catalysed by rhamnulose-1-phosphate aldolase: rhaD (GY169_23085).
- (S)-Lactate <=> Pyruvate. (S)-Lactate + NAD+ <=> Pyruvate + NADH + H+ (R00703, EC 1.1.1.27). Catalysed by L-lactate dehydrogenase: GY169_11390.
- D-Mannonate <=> D-Fructuronate. D-Mannonate + NAD+ <=> D-Fructuronate + NADH + H+ (R02454, EC 1.1.1.57). Catalysed by fructuronate reductase: GY169_11300.
- 4-Hydroxyphenylacetate <=> 3,4-Dihydroxyphenylacetate. 4-Hydroxyphenylacetate + Oxygen + NADH + H+ <=> 3,4-Dihydroxyphenylacetate + NAD+ + H2O (R02698, EC 1.14.14.9). Catalysed by 4-hydroxyphenylacetate 3-monooxygenase: hpaB (GY169_18495); flavin reductase (NADH): GY169_18490.
- N-Succinyl-LL-2,6-diaminoheptanedioate <=> LL-2,6-Diaminoheptanedioate. N-Succinyl-LL-2,6-diaminoheptanedioate + H2O <=> Succinate + LL-2,6-Diaminoheptanedioate (R02734, EC 3.5.1.18). Catalysed by succinyl-diaminopimelate desuccinylase: dapE (GY169_06405).
- LL-2,6-Diaminoheptanedioate <=> meso-2,6-Diaminoheptanedioate (R02735, EC 5.1.1.7). Catalysed by diaminopimelate epimerase: dapF (GY169_22510).
- meso-2,6-Diaminoheptanedioate <=> L-Lysine. meso-2,6-Diaminoheptanedioate <=> L-Lysine + CO2 (R00451, EC 4.1.1.20). Catalysed by diaminopimelate decarboxylase: lysA (GY169_04630).
- Oxamate + Carbamoyl phosphate <=> Oxalureate. Carbamoyl phosphate + Oxamate <=> Orthophosphate + Oxalureate (R02937, EC 2.1.3.5). Catalysed by oxamate carbamoyltransferase: GY169_10150.
- D-Fructose <=> D-Fructose 1-phosphate. Protein N(pi)-phospho-L-histidine + D-Fructose <=> Protein histidine + D-Fructose 1-phosphate (R03232, EC 2.7.1.202). Catalysed by fructose PTS system EIIA component: GY169_16180; fructose PTS system EIIB component: GY169_16175; fructose PTS system EIIBC or EIIC component: fruA (GY169_07845), GY169_16170.
- 2-Carboxy-2,5-dihydro-5-oxofuran-2-acetate <=> 3-Carboxy-cis,cis-muconate (R03307, EC 5.5.1.2). Catalysed by 3-carboxy-cis,cis-muconate cycloisomerase: GY169_06655, GY169_12175.
- 2-Carboxy-2,5-dihydro-5-oxofuran-2-acetate <=> 2-Oxo-2,3-dihydrofuran-5-acetate. 2-Carboxy-2,5-dihydro-5-oxofuran-2-acetate <=> 2-Oxo-2,3-dihydrofuran-5-acetate + CO2 (R03470, EC 4.1.1.44). Catalysed by 4-carboxymuconolactone decarboxylase: GY169_11690, pcaC (GY169_12165), GY169_22940.
- Geraniol <=> Geranial. Geraniol + NADP+ <=> Geranial + NADPH + H+ (R03581, EC 1.1.1.183). Catalysed by alcohol/geraniol dehydrogenase (NADP+): GY169_20830.
- 7-Methyl-3-oxo-6-octenoyl-CoA <=> 5-Methylhex-4-enoyl-CoA + Acetyl-CoA. 7-Methyl-3-oxo-6-octenoyl-CoA + CoA <=> 5-Methylhex-4-enoyl-CoA + Acetyl-CoA (R08091, EC 2.3.1.16). Catalysed by acetyl-CoA acyltransferase: fadI, fadA.
- (2E)-5-Methylhexa-2,4-dienoyl-CoA <=> 3-Hydroxy-5-methylhex-4-enoyl-CoA. (2E)-5-Methylhexa-2,4-dienoyl-CoA + H2O <=> 3-Hydroxy-5-methylhex-4-enoyl-CoA (R08093, EC 4.2.1.17). Catalysed by enoyl-CoA hydratase: GY169_11950; 3-hydroxyacyl-CoA dehydrogenase / enoyl-CoA hydratase / 3-hydroxybutyryl-CoA epimerase: fadJ; 3-hydroxyacyl-CoA dehydrogenase / enoyl-CoA hydratase / 3-hydroxybutyryl-CoA epimerase / enoyl-CoA isomerase: fadB.
- 3-Hydroxy-5-methylhex-4-enoyl-CoA <=> 5-Methyl-3-oxo-4-hexenoyl-CoA. 3-Hydroxy-5-methylhex-4-enoyl-CoA + NAD+ <=> 5-Methyl-3-oxo-4-hexenoyl-CoA + NADH + H+ (R08094, EC 1.1.1.35). Catalysed by 3-hydroxyacyl-CoA dehydrogenase / enoyl-CoA hydratase / 3-hydroxybutyryl-CoA epimerase: fadJ; 3-hydroxyacyl-CoA dehydrogenase / enoyl-CoA hydratase / 3-hydroxybutyryl-CoA epimerase / enoyl-CoA isomerase: fadB.
- 5-Methyl-3-oxo-4-hexenoyl-CoA <=> 3-Methylcrotonyl-CoA. 5-Methyl-3-oxo-4-hexenoyl-CoA + CoA <=> 3-Methylcrotonyl-CoA + Acetyl-CoA (R08095, EC 2.3.1.16). Catalysed by acetyl-CoA acyltransferase: fadI, fadA.
- O-Phospho-L-serine <=> 3-Phosphonooxypyruvate. O-Phospho-L-serine + 2-Oxoglutarate <=> 3-Phosphonooxypyruvate + L-Glutamate (R04173, EC 2.6.1.52). Catalysed by phosphoserine aminotransferase: serC (GY169_15710).
- 2,3,4,5-Tetrahydrodipicolinate <=> (2S,4S)-4-Hydroxy-2,3,4,5-tetrahydrodipicolinate. 2,3,4,5-Tetrahydrodipicolinate + NAD+ + H2O <=> (2S,4S)-4-Hydroxy-2,3,4,5-tetrahydrodipicolinate + NADH + H+ (R04198, EC 1.17.1.8). Catalysed by 4-hydroxy-tetrahydrodipicolinate reductase: dapB (GY169_19890).
- 2,3,4,5-Tetrahydrodipicolinate <=> (2S,4S)-4-Hydroxy-2,3,4,5-tetrahydrodipicolinate. 2,3,4,5-Tetrahydrodipicolinate + NADP+ + H2O <=> (2S,4S)-4-Hydroxy-2,3,4,5-tetrahydrodipicolinate + NADPH + H+ (R04199, EC 1.17.1.8). Catalysed by 4-hydroxy-tetrahydrodipicolinate reductase: dapB.
- 3-Chloro-cis,cis-muconate <=> Protoanemonin. 3-Chloro-cis,cis-muconate <=> Protoanemonin + Hydrochloric acid + CO2 (R05390, EC 5.5.1.1). Catalysed by muconate cycloisomerase: GY169_09935.
- Protoanemonin <=> cis-Acetylacrylate. Protoanemonin + H2O <=> cis-Acetylacrylate (R05510, EC 3.1.1.45). Catalysed by carboxymethylenebutenolidase: GY169_22415.
- 2,3,4,5-Tetrahydrodipicolinate <=> N-Succinyl-2-L-amino-6-oxoheptanedioate. Succinyl-CoA + 2,3,4,5-Tetrahydrodipicolinate + H2O <=> CoA + N-Succinyl-2-L-amino-6-oxoheptanedioate (R04365, EC 2.3.1.117). Catalysed by 2,3,4,5-tetrahydropyridine-2,6-dicarboxylate N-succinyltransferase: dapD (GY169_19160).
- N-Succinyl-LL-2,6-diaminoheptanedioate <=> N-Succinyl-2-L-amino-6-oxoheptanedioate. N-Succinyl-LL-2,6-diaminoheptanedioate + 2-Oxoglutarate <=> N-Succinyl-2-L-amino-6-oxoheptanedioate + L-Glutamate (R04475, EC 2.6.1.17). Catalysed by acetylornithine/N-succinyldiaminopimelate aminotransferase: GY169_02255.
- (1E,3E)-4-Hydroxybuta-1,3-diene-1,2,4-tricarboxylate <=> (1E)-4-Oxobut-1-ene-1,2,4-tricarboxylate. (1E)-4-Oxobut-1-ene-1,2,4-tricarboxylate <=> (1E,3E)-4-Hydroxybuta-1,3-diene-1,2,4-tricarboxylate (R07839, EC 5.3.2.8). Catalysed by 4-oxalomesaconate tautomerase: GY169_11615.
- cis-4-Carboxymethylenebut-2-en-4-olide <=> 2-Maleylacetate. cis-4-Carboxymethylenebut-2-en-4-olide + H2O <=> 2-Maleylacetate (R03893, EC 3.1.1.45). Catalysed by carboxymethylenebutenolidase: GY169_22415.
- 4-Methylmuconolactone <=> 3-Methyl-cis,cis-hexadienedioate (R05300, EC 5.5.1.1). Catalysed by muconate cycloisomerase: GY169_09935.
- trans-3-Chloro-2-propene-1-ol <=> trans-3-Chloroallyl aldehyde. trans-3-Chloro-2-propene-1-ol + NAD+ <=> trans-3-Chloroallyl aldehyde + NADH + H+ (R05233, EC 1.1.1.1). Catalysed by S-(hydroxymethyl)glutathione dehydrogenase / alcohol dehydrogenase: GY169_11010; acetaldehyde dehydrogenase / alcohol dehydrogenase: adhE; alcohol dehydrogenase, propanol-preferring: adhP; alcohol dehydrogenase: yiaY, fucO.
- cis-3-Chloro-2-propene-1-ol <=> cis-3-Chloroallyl aldehyde. cis-3-Chloro-2-propene-1-ol + NAD+ <=> cis-3-Chloroallyl aldehyde + NADH + H+ (R05234, EC 1.1.1.1). Catalysed by S-(hydroxymethyl)glutathione dehydrogenase / alcohol dehydrogenase: GY169_11010; acetaldehyde dehydrogenase / alcohol dehydrogenase: adhE; alcohol dehydrogenase, propanol-preferring: adhP; alcohol dehydrogenase: yiaY, fucO.
- Fluorene <=> Fluoren-9-ol. Fluorene + Oxygen + NADH + H+ <=> Fluoren-9-ol + NAD+ + H2O (R05422, EC 1.14.12.12, 1.14.12.-). Catalysed by naphthalene 1,2-dioxygenase ferredoxin component: GY169_11705; naphthalene 1,2-dioxygenase ferredoxin reductase component: GY169_11720.
- Fluorene <=> (+)-(3S,4R)-cis-3,4-Dihydroxy-3,4-dihydrofluorene. Fluorene + Oxygen + NADH + H+ <=> (+)-(3S,4R)-cis-3,4-Dihydroxy-3,4-dihydrofluorene + NAD+ (R05423, EC 1.14.12.12). Catalysed by naphthalene 1,2-dioxygenase ferredoxin component: GY169_11705; naphthalene 1,2-dioxygenase ferredoxin reductase component: GY169_11720.
- Ethylbenzene <=> Styrene. Ethylbenzene <=> Styrene + 2 H+ (R05424, EC 1.14.12.12). Catalysed by naphthalene 1,2-dioxygenase ferredoxin component: GY169_11705; naphthalene 1,2-dioxygenase ferredoxin reductase component: GY169_11720.
- Phenylacetaldehyde <=> Phenylacetic acid. Phenylacetaldehyde + NAD+ + H2O <=> Phenylacetic acid + NADH + H+ (R02536, EC 1.2.1.39). Catalysed by phenylacetaldehyde dehydrogenase: GY169_12070.
- Ethylbenzene <=> (S)-1-Phenylethanol. Ethylbenzene + Oxygen + NADH + H+ <=> (S)-1-Phenylethanol + NAD+ + H2O (R05425, EC 1.14.12.12). Catalysed by naphthalene 1,2-dioxygenase ferredoxin component: GY169_11705; naphthalene 1,2-dioxygenase ferredoxin reductase component: GY169_11720.
- Acetophenone <=> 2-Hydroxyacetophenone. 2 Acetophenone + Oxygen <=> 2 2-Hydroxyacetophenone (R05427, EC 1.14.12.12). Catalysed by naphthalene 1,2-dioxygenase ferredoxin component: GY169_11705; naphthalene 1,2-dioxygenase ferredoxin reductase component: GY169_11720.
- Benzoylacetyl-CoA <=> Benzoyl-CoA. Benzoylacetyl-CoA + CoA <=> Benzoyl-CoA + Acetyl-CoA (R05506, EC 2.3.1.16). Catalysed by acetyl-CoA acyltransferase: fadI, fadA.
- (S)-1-Phenylethanol <=> Acetophenone. (S)-1-Phenylethanol + Oxygen + NADH + H+ <=> Acetophenone + NAD+ + 2 H2O (R05426, EC 1.14.12.12). Catalysed by naphthalene 1,2-dioxygenase ferredoxin component: GY169_11705; naphthalene 1,2-dioxygenase ferredoxin reductase component: GY169_11720.
- 3-(2,3-Dihydroxyphenyl)propanoate <=> 2-Hydroxy-6-oxonona-2,4-diene-1,9-dioate. 3-(2,3-Dihydroxyphenyl)propanoate + Oxygen <=> 2-Hydroxy-6-oxonona-2,4-diene-1,9-dioate (R04376, EC 1.13.11.16). Catalysed by 2,3-dihydroxyphenylpropionate 1,2-dioxygenase: mhpB.
- 3-(3-Hydroxyphenyl)propanoic acid <=> 3-(2,3-Dihydroxyphenyl)propanoate. 3-(3-Hydroxyphenyl)propanoic acid + Oxygen + NADH + H+ <=> 3-(2,3-Dihydroxyphenyl)propanoate + H2O + NAD+ (R06786, EC 1.14.13.127). Catalysed by 3-(3-hydroxy-phenyl)propionate hydroxylase: GY169_10865.
- Phenylpropanoate <=> cis-3-(Carboxy-ethyl)-3,5-cyclo-hexadiene-1,2-diol. Phenylpropanoate + Oxygen + NADH + H+ <=> cis-3-(Carboxy-ethyl)-3,5-cyclo-hexadiene-1,2-diol + NAD+ (R06782, EC 1.14.12.19). Catalysed by 3-phenylpropionate/trans-cinnamate dioxygenase ferredoxin reductase component: GY169_05925; 3-phenylpropionate/trans-cinnamate dioxygenase subunit alpha: GY169_05945; 3-phenylpropionate/trans-cinnamate dioxygenase subunit beta: GY169_05940.
- cis-3-(Carboxy-ethyl)-3,5-cyclo-hexadiene-1,2-diol <=> 3-(2,3-Dihydroxyphenyl)propanoate. cis-3-(Carboxy-ethyl)-3,5-cyclo-hexadiene-1,2-diol + NAD+ <=> 3-(2,3-Dihydroxyphenyl)propanoate + NADH + H+ (R06784, EC 1.3.1.87). Catalysed by 2,3-dihydroxy-2,3-dihydrophenylpropionate dehydrogenase: hcaB.
- 4-Chlorocatechol <=> 3-Chloro-cis,cis-muconate. 4-Chlorocatechol + Oxygen <=> 3-Chloro-cis,cis-muconate (R04258, EC 1.13.11.1). Catalysed by catechol 1,2-dioxygenase: catA.
- cis-2-Chloro-4-carboxymethylenebut-2-en-1,4-olide <=> 2-Chloromaleylacetate. cis-2-Chloro-4-carboxymethylenebut-2-en-1,4-olide + H2O <=> 2-Chloromaleylacetate (R05511, EC 3.1.1.45). Catalysed by carboxymethylenebutenolidase: GY169_22415.
- trans-4-Carboxymethylenebut-2-en-4-olide <=> 2-Maleylacetate. trans-4-Carboxymethylenebut-2-en-4-olide + H2O <=> 2-Maleylacetate (R06838, EC 3.1.1.45). Catalysed by carboxymethylenebutenolidase: GY169_22415.
- Urea-1-carboxylate <=> CO2. Urea-1-carboxylate + H2O <=> 2 CO2 + 2 Ammonia (R00005, EC 3.5.1.54). Catalysed by allophanate hydrolase: atzF (GY169_18670).
- D-Mannonate <=> 2-Dehydro-3-deoxy-D-gluconate. D-Mannonate <=> 2-Dehydro-3-deoxy-D-gluconate + H2O (R05606, EC 4.2.1.8). Catalysed by mannonate dehydratase: uxuA (GY169_07815); mannonate dehydratase: GY169_05745, rspA (GY169_11285).
- 2,5-Dichloro-carboxymethylenebut-2-en-4-olide <=> 2,5-Dichloro-4-oxohex-2-enedioate. 2,5-Dichloro-carboxymethylenebut-2-en-4-olide + H2O <=> 2,5-Dichloro-4-oxohex-2-enedioate (R06835, EC 3.1.1.45). Catalysed by carboxymethylenebutenolidase: GY169_22415.
- 1-Methylnaphthalene <=> cis-1,2-Dihydroxy-1,2-dihydro-8-methylnaphthalene. 1-Methylnaphthalene + Oxygen + NADH + H+ <=> cis-1,2-Dihydroxy-1,2-dihydro-8-methylnaphthalene + NAD+ (R06909, EC 1.14.12.12). Catalysed by naphthalene 1,2-dioxygenase ferredoxin component: GY169_11705; naphthalene 1,2-dioxygenase ferredoxin reductase component: GY169_11720.
- 1-Hydroxymethylnaphthalene <=> 1-Naphthaldehyde. 1-Hydroxymethylnaphthalene + NAD+ <=> 1-Naphthaldehyde + NADH + H+ (R06917, EC 1.1.1.1). Catalysed by S-(hydroxymethyl)glutathione dehydrogenase / alcohol dehydrogenase: GY169_11010; acetaldehyde dehydrogenase / alcohol dehydrogenase: adhE; alcohol dehydrogenase, propanol-preferring: adhP; alcohol dehydrogenase: yiaY, fucO.
- (2-Naphthyl)methanol <=> 2-Naphthaldehyde. (2-Naphthyl)methanol + NAD+ <=> 2-Naphthaldehyde + NADH + H+ (R06927, EC 1.1.1.1). Catalysed by S-(hydroxymethyl)glutathione dehydrogenase / alcohol dehydrogenase: GY169_11010; acetaldehyde dehydrogenase / alcohol dehydrogenase: adhE; alcohol dehydrogenase, propanol-preferring: adhP; alcohol dehydrogenase: yiaY, fucO.
- (2-Naphthyl)methanol <=> cis-1,2-Dihydroxy-1,2-dihydro-7-hydroxymethylnaphthalene. (2-Naphthyl)methanol + Oxygen + NADH + H+ <=> cis-1,2-Dihydroxy-1,2-dihydro-7-hydroxymethylnaphthalene + NAD+ (R06930, EC 1.14.12.12). Catalysed by naphthalene 1,2-dioxygenase ferredoxin component: GY169_11705; naphthalene 1,2-dioxygenase ferredoxin reductase component: GY169_11720.
- 2-Methylnaphthalene <=> cis-1,2-Dihydroxy-1,2-dihydro-7-methylnaphthalene. 2-Methylnaphthalene + Oxygen + NADH + H+ <=> cis-1,2-Dihydroxy-1,2-dihydro-7-methylnaphthalene + NAD+ (R06937, EC 1.14.12.12). Catalysed by naphthalene 1,2-dioxygenase ferredoxin component: GY169_11705; naphthalene 1,2-dioxygenase ferredoxin reductase component: GY169_11720.
- 2-Phenylacetamide <=> Phenylacetic acid. 2-Phenylacetamide + H2O <=> Phenylacetic acid + Ammonia (R02540, EC 3.5.1.4). Catalysed by amidase: GY169_09885.
- Anthracene <=> Anthracene-cis-1,2-dihydrodiol. Anthracene + Oxygen + NADH + H+ <=> Anthracene-cis-1,2-dihydrodiol + NAD+ (R07704, EC 1.14.12.12). Catalysed by naphthalene 1,2-dioxygenase ferredoxin component: GY169_11705; naphthalene 1,2-dioxygenase ferredoxin reductase component: GY169_11720.
- Nitrobenzene <=> Catechol. Nitrobenzene + Oxygen + NADH + H+ <=> Catechol + Nitrite + NAD+ (R07706, EC 1.14.12.23). Catalysed by naphthalene 1,2-dioxygenase ferredoxin component: GY169_11705; naphthalene 1,2-dioxygenase ferredoxin reductase component: GY169_11720.
- Benzamide <=> Benzoate. Benzamide + H2O <=> Benzoate + Ammonia (R05590, EC 3.5.1.4). Catalysed by amidase: GY169_09885.
- Trinitrotoluene <=> 4-Hydroxylamino-2,6-dinitrotoluene. Trinitrotoluene + 2 NADPH + 2 H+ <=> 4-Hydroxylamino-2,6-dinitrotoluene + 2 NADP+ + H2O (R08014, EC 1.-.-.-). Catalysed by nitroreductase / dihydropteridine reductase: nfsB (GY169_17345).
- Trinitrotoluene <=> 4-Hydroxylamino-2,6-dinitrotoluene. Trinitrotoluene + 2 NADH + 2 H+ <=> 4-Hydroxylamino-2,6-dinitrotoluene + 2 NAD+ + H2O (R08017, EC 1.-.-.-). Catalysed by nitroreductase / dihydropteridine reductase: nfsB.
- Trinitrotoluene <=> 2-Hydroxylamino-4,6-dinitrotoluene. Trinitrotoluene + 2 NADH + 2 H+ <=> 2-Hydroxylamino-4,6-dinitrotoluene + 2 NAD+ + H2O (R08042, EC 1.-.-.-). Catalysed by nitroreductase / dihydropteridine reductase: nfsB.
- Nerol <=> cis-Citral. Nerol + NADP+ <=> cis-Citral + NADPH + H+ (R08083, EC 1.1.1.183). Catalysed by alcohol/geraniol dehydrogenase (NADP+): GY169_20830.
- 3-Fluorocatechol <=> 2-Fluoro-cis,cis-muconate. 3-Fluorocatechol + Oxygen <=> 2-Fluoro-cis,cis-muconate (R08114, EC 1.13.11.1). Catalysed by catechol 1,2-dioxygenase: catA.
- 5-Fluoromuconolactone <=> 2-Maleylacetate. 5-Fluoromuconolactone + H2O <=> 2-Maleylacetate + Hydrofluoric acid (R08120, EC 3.1.1.45). Catalysed by carboxymethylenebutenolidase: GY169_22415.
- 4-Fluorocatechol <=> 3-Fluoro-cis,cis-muconate. 4-Fluorocatechol + Oxygen <=> 3-Fluoro-cis,cis-muconate (R08115, EC 1.13.11.1). Catalysed by catechol 1,2-dioxygenase: catA.
- 3-Fluoro-cis,cis-muconate <=> 4-Fluoromuconolactone (R08116, EC 5.5.1.1). Catalysed by muconate cycloisomerase: GY169_09935.
- 4-Fluoromuconolactone <=> 2-Maleylacetate. 4-Fluoromuconolactone + H2O <=> 2-Maleylacetate + Hydrofluoric acid (R08121, EC 3.1.1.45). Catalysed by carboxymethylenebutenolidase: GY169_22415.
- Tetrachlorocatechol <=> Tetrachloro-cis,cis-muconate. Tetrachlorocatechol + Oxygen <=> Tetrachloro-cis,cis-muconate (R09134, EC 1.13.11.1). Catalysed by catechol 1,2-dioxygenase: catA.
- 2,3,5-Trichlorodienelactone <=> 2,3,5-Trichloromaleylacetate. 2,3,5-Trichlorodienelactone + H2O <=> 2,3,5-Trichloromaleylacetate (R09136, EC 3.1.1.45). Catalysed by carboxymethylenebutenolidase: GY169_22415.
- Benzo[a]pyrene <=> Benzo[a]pyrene-cis-9,10-dihydrodiol. Benzo[a]pyrene + Oxygen + NADH + H+ <=> Benzo[a]pyrene-cis-9,10-dihydrodiol + NAD+ (R09159, EC 1.14.12.12). Catalysed by naphthalene 1,2-dioxygenase ferredoxin component: GY169_11705; naphthalene 1,2-dioxygenase ferredoxin reductase component: GY169_11720.
- 3-Chloro-2-methyldienelactone <=> 3-Chloro-2-methylmaleylacetate. 3-Chloro-2-methyldienelactone + H2O <=> 3-Chloro-2-methylmaleylacetate (R09220, EC 3.1.1.45). Catalysed by carboxymethylenebutenolidase: GY169_22415.
- 2-Chloro-5-methyl-cis-dienelactone <=> 2-Chloro-5-methylmaleylacetate. 2-Chloro-5-methyl-cis-dienelactone + H2O <=> 2-Chloro-5-methylmaleylacetate (R09222, EC 3.1.1.45). Catalysed by carboxymethylenebutenolidase: GY169_22415.
- 2,4-Dinitrotoluene <=> 4-Methyl-5-nitrocatechol. 2,4-Dinitrotoluene + NADH + Oxygen + H+ <=> 4-Methyl-5-nitrocatechol + NAD+ + Nitrite (R09233, EC 1.14.12.24). Catalysed by naphthalene 1,2-dioxygenase ferredoxin component: GY169_11705; naphthalene 1,2-dioxygenase ferredoxin reductase component: GY169_11720.
- Gallate <=> 1,2,3-Trihydroxybenzene. Gallate <=> 1,2,3-Trihydroxybenzene + CO2 (R03247, EC 4.1.1.59). Catalysed by gallate decarboxylase subunit C: GY169_13585.
- Gallate <=> (1E)-4-Oxobut-1-ene-1,2,4-tricarboxylate. Gallate + Oxygen <=> (1E)-4-Oxobut-1-ene-1,2,4-tricarboxylate (R09565, EC 1.13.11.57). Catalysed by gallate dioxygenase: GY169_11635.
- Methanesulfonic acid <=> Sulfite. Methanesulfonic acid + Reduced FMN + Oxygen <=> FMN + Sulfite + H2O + Formaldehyde (R10206, EC 1.14.14.34, 1.14.14.5). Catalysed by FMN reductase: ssuE (GY169_15580); alkanesulfonate monooxygenase: ssuD (GY169_14140), GY169_15170.
- Oxamate <=> Ammonia + Oxalate. Oxamate + H2O <=> Oxalate + Ammonia (R11617, EC 3.5.1.126). Catalysed by oxamate amidohydrolase: GY169_21870.
- 3,24-Dioxocholest-4-en-26-oyl-CoA <=> 3-Oxochol-4-en-24-oyl-CoA. 3,24-Dioxocholest-4-en-26-oyl-CoA + CoA <=> 3-Oxochol-4-en-24-oyl-CoA + Propanoyl-CoA (R13467, EC 2.3.1.16). Catalysed by acetyl-CoA acyltransferase: fadI, fadA.
- 3,22-Dioxochol-4-en-24-oyl-CoA <=> 3-Oxopregnene-20-carboxyl-CoA. 3,22-Dioxochol-4-en-24-oyl-CoA + CoA <=> 3-Oxopregnene-20-carboxyl-CoA + Acetyl-CoA (R13471, EC 2.3.1.16). Catalysed by acetyl-CoA acyltransferase: fadI, fadA.
- 3-[(3aS,4S,5R,7aS)-5-Hydroxy-7a-methyl-1-oxooctahydro-1H-inden-4-yl]-3-oxopropanoyl-CoA <=> (3aS,4S,5R,7aS)-5-Hydroxy-7a-methyl-1-oxooctahydro-1H-indene-4-carboxyl-CoA + Acetyl-CoA. 3-[(3aS,4S,5R,7aS)-5-Hydroxy-7a-methyl-1-oxooctahydro-1H-inden-4-yl]-3-oxopropanoyl-CoA + CoA <=> (3aS,4S,5R,7aS)-5-Hydroxy-7a-methyl-1-oxooctahydro-1H-indene-4-carboxyl-CoA + Acetyl-CoA (R13479, EC 2.3.1.16). Catalysed by acetyl-CoA acyltransferase: fadI, fadA.
- 9-Carboxy-6-methyl-3,7-dioxononanoyl-CoA <=> 7-Carboxy-4-methyl-5-oxoheptanoyl-CoA. 9-Carboxy-6-methyl-3,7-dioxononanoyl-CoA + CoA <=> 7-Carboxy-4-methyl-5-oxoheptanoyl-CoA + Acetyl-CoA (R13483, EC 2.3.1.16). Catalysed by acetyl-CoA acyltransferase: fadI, fadA.
- Guanidine <=> Carboxyguanidine. ATP + Guanidine + HCO3- <=> ADP + Orthophosphate + Carboxyguanidine (R13626, EC 6.3.4.26). Catalysed by urea/guanidine carboxylase: uca (GY169_11605), uca (GY169_18665).
- Carboxyguanidine <=> Urea-1-carboxylate. Carboxyguanidine + H2O <=> Urea-1-carboxylate + Ammonia (R13628, EC 3.5.1.140). Catalysed by carboxyguanidine deiminase: GY169_11595; carboxyguanidine deiminase: GY169_11600.

Other genes on the map:
- kduI (GY169_04570): (GenBank) 5-dehydro-4-deoxy-D-glucuronate isomerase [K01815; EC 5.3.1.17]
- fdx (GY169_06020): ferredoxin, 2Fe-2S [K04755]
- GY169_04615: cupin domain-containing protein [K26933; EC 4.2.99.25]
- GY169_15240: cytochrome P450 [K27672; EC 1.14.15.40]

This pathway is Microbial metabolism in diverse environments - Kluyvera genomosp. 3.
KEGG pathway kgn01120

Modules complete in this genome:
- Pentose phosphate pathway (Pentose phosphate cycle) (M00004)
- Pentose phosphate pathway, oxidative phase, glucose-6P => ribulose-5P (M00006)
- Pentose phosphate pathway, non-oxidative phase, fructose-6P => ribose-5P (M00007)
- Entner-Doudoroff pathway, glucose-6P => glyceraldehyde-3P + pyruvate (M00008)
- Assimilatory sulfate reduction, sulfate => H2S (M00176)
- Homoprotocatechuate degradation, homoprotocatechuate => 2-oxohept-3-enedioate (M00533)
- Trans-cinnamate degradation, trans-cinnamate => acetyl-CoA (M00545)
- Ascorbate degradation, ascorbate => D-xylulose-5P (M00550)
- Dissimilatory nitrate reduction, nitrate => ammonia (M00530)
- Catechol ortho-cleavage, catechol => 3-oxoadipate (M00568)
- Galacturonate degradation, bacteria, galacturonate => pyruvate + glyceraldehyde-3P (M00631)
- Phosphate acetyltransferase-acetate kinase pathway, acetyl-CoA => acetate (M00579)
- CAM (Crassulacean acid metabolism), dark (M00168)
- Salicylate degradation, salicylate => gentisate (M00638)
- Phenylacetate degradation, phenylaxetate => acetyl-CoA/succinyl-CoA (M00878)
